D-Glutamine and D-glutamate metabolism in Gardnerella vaginalis
Subsystem of 2702.495 (emmamglass/bacterialvaginosis_interactions), a genome-scale metabolic model of Gardnerella vaginalis. It holds 3 reactions and 3 genes.
The model file names no subsystems; reactions are grouped by the subsystem or pathway that their identifiers have in BiGG, VMH, KEGG or MetaCyc, so a group may be only a fragment of its pathway.
The model names genes by KEGG entries, such as gva:HMPREF0424_1100. These are probably homologs, not this organism's own genes.

1. UDP-N-acetylmuramate:L-alanine ligase (ADP-forming), EC 6.3.2.8
   UDP-MurNAc + ATP + L-Alanine => ADP + Phosphate + H+ + UDP-N-acetylmuramoyl-L-alanine  (cytosol)
   Genes: gva:HMPREF0424_1100

2. UDP-N-acetylmuramoyl-L-alanine:D-glutamate ligase(ADP-forming), EC 6.3.2.9
   UDP-N-acetylmuramoyl-L-alanine + D-Glutamate + ATP => UDP-N-acetylmuramoyl-L-alanyl-D-glutamate + ADP + Phosphate + H+  (cytosol)
   Genes: gva:HMPREF0424_1103

3. Glutamate Racemase, EC 5.1.1.3
   L-Glutamate <=> D-Glutamate  (cytosol)
   Genes: gva:HMPREF0424_0440

Genes: gva:HMPREF0424_1103, gva:HMPREF0424_1100, gva:HMPREF0424_0440